One subsystem of AGORA2 Enterococcus faecalis CH136, a genome-scale metabolic model of Enterococcus faecalis CH136, version 2.01: 3 reactions and 4 genes.

1. 8-amino-7-oxononanoate synthase, EC 2.3.1.47
   L-alanine + H+ + Pimeloyl-CoA <-> 8-Amino-7-oxononanoate + CO2 + CoA  (cytosol)

2. adenosylmethionine-8-amino-7-oxononanoate transaminase, EC 2.6.1.62
   8-Amino-7-oxononanoate + S-Adenosyl-L-methionine <-> S-Adenosyl-4-methylthio-2-oxobutanoate + 7,8-Diaminononanoate  (cytosol)
   Genes: 1158661.3.2893.peg

3. biotin-carboxyl-carrier-protein:carbon-dioxide ligase (ADP-forming)
   Holocarboxylase (biotin covalent bound to Lys residue of apoC) + ATP + Bicarbonate -> ADP + Carboxybiotin-carboxyl-carrier protein + H+ + phosphate  (cytosol)
   Genes: UME_RS17705 and UME_RS19525 and unknown gene and UME_RS17695

Genes: 1158661.3.2893.peg, UME_RS17705, UME_RS19525, UME_RS17695

Subsystem: Biotin metabolism